Cardiolipin Biosynthesis CL(16:1(9Z)/22:5(7Z,10Z,13Z,16Z,19Z)/22:5(7Z,10Z,13Z,16Z,19Z)/22:5(7Z,10Z,13Z,16Z,19Z)) (SMP0093360, PW094381)

Organism: Rattus norvegicus
Category: Metabolic

Summary:
Cardiolipin (CL) is an important component of the inner mitochondrial membrane where it constitutes about 20% of the total lipid composition. It is essential for the optimal function of numerous enzymes that are involved in mitochondrial energy metabolism (Wikipedia). Cardiolipin biosynthesis occurs mainly in the mitochondria, but there also exists an alternative synthesis route for CDP-diacylglycerol that takes place in the endoplasmic reticulum. This second route may supplement this pathway. All membrane-localized enzymes are coloured dark green in the image. First, dihydroxyacetone phosphate (or glycerone phosphate) from glycolysis is used by the cytosolic enzyme glycerol-3-phosphate dehydrogenase [NAD(+)] to synthesize sn-glycerol 3-phosphate. Second, the mitochondrial outer membrane enzyme glycerol-3-phosphate acyltransferase esterifies an acyl-group to the sn-1 position of sn-glycerol 3-phosphate to form 1-acyl-sn-glycerol 3-phosphate (lysophosphatidic acid or LPA). Third, the enzyme 1-acyl-sn-glycerol-3-phosphate acyltransferase converts LPA into phosphatidic acid (PA or 1,2-diacyl-sn-glycerol 3-phosphate) by esterifying an acyl-group to the sn-2 position of the glycerol backbone. PA is then transferred to the inner mitochondrial membrane to continue cardiolipin synthesis. Fourth, magnesium-dependent phosphatidate cytidylyltransferase catalyzes the conversion of PA into CDP-diacylglycerol. Fifth, CDP-diacylglycerol--glycerol-3-phosphate 3-phosphatidyltransferase synthesizes phosphatidylglycerophosphate (PGP). Sixth, phosphatidylglycerophosphatase and protein-tyrosine phosphatase dephosphorylates PGP to form phosphatidylglycerol (PG). Last, cardiolipin synthase catalyzes the synthesis of cardiolipin by transferring a phosphatidyl group from a second CDP-diacylglycerol to PG. It requires a divalent metal cation cofactor.

Reactions:
1. NADH + Dihydroxyacetone phosphate + Hydrogen Ion => NAD + Glycerol 3-phosphate; enzyme: Glycerol-3-phosphate dehydrogenase [NAD(+)], cytoplasmic (Gpd1l)
2. Palmitoleyl-CoA + Glycerol 3-phosphate => Coenzyme A + LPA(16:1(9Z)/0:0); enzyme: Glycerol-3-phosphate acyltransferase 2, mitochondrial (Gpat2)
3. Clupanodonoyl-CoA + LPA(16:1(9Z)/0:0) => Coenzyme A + PA(16:1(9Z)/22:5(7Z,10Z,13Z,16Z,19Z)); enzyme: 1-acylglycerol-3-phosphate O-acyltransferase 1
4. Transport: PA(16:1(9Z)/22:5(7Z,10Z,13Z,16Z,19Z)) [Mitochondrial Outer Membrane] => PA(16:1(9Z)/22:5(7Z,10Z,13Z,16Z,19Z)) [Mitochondrial Inner Membrane]
5. PA(16:1(9Z)/22:5(7Z,10Z,13Z,16Z,19Z)) + Cytidine triphosphate => Pyrophosphate + CDP-DG(16:1(9Z)/22:5(7Z,10Z,13Z,16Z,19Z)); enzyme: Phosphatidate cytidylyltransferase (Cds2); EC 2.7.7.41
6. Glycerol 3-phosphate + CDP-DG(16:1(9Z)/22:5(7Z,10Z,13Z,16Z,19Z)) => Cytidine monophosphate + PGP(16:1(9Z)/22:5(7Z,10Z,13Z,16Z,19Z)); enzyme: CDP-diacylglycerol--glycerol-3-phosphate 3-phosphatidyltransferase (Pgs1); EC 2.7.8.5
7. PGP(16:1(9Z)/22:5(7Z,10Z,13Z,16Z,19Z)) + Water => PG(16:1(9Z)/22:5(7Z,10Z,13Z,16Z,19Z)) + Phosphate; enzyme: Phosphatidylglycerophosphatase and protein-tyrosine phosphatase 1 (Ptpmt1)
8. CDP-DG(22:5(7Z,10Z,13Z,16Z,19Z)/22:5(7Z,10Z,13Z,16Z,19Z)) + PG(16:1(9Z)/22:5(7Z,10Z,13Z,16Z,19Z)) => Cytidine monophosphate + CL(16:1(9Z)/22:5(7Z,10Z,13Z,16Z,19Z)/22:5(7Z,10Z,13Z,16Z,19Z)/22:5(7Z,10Z,13Z,16Z,19Z)); enzyme: Cardiolipin synthase (CMP-forming) (Crls1)

Linked pathways:
Glycolysis via Dihydroxyacetone phosphate

Proteins:
Phosphatidate cytidylyltransferase (Cds2, G3V8W2); Phosphatidylglycerophosphatase and protein-tyrosine phosphatase 1 (Ptpmt1, G3V7B6); CDP-diacylglycerol--glycerol-3-phosphate 3-phosphatidyltransferase (Pgs1, D4A5W8); Cardiolipin synthase (CMP-forming) (Crls1, Q5U2V5); Glycerol-3-phosphate dehydrogenase [NAD(+)] (Gpd1l, D3ZAP9); Glycerol-3-phosphate acyltransferase 2, mitochondrial (Gpat2, D3ZI76); 1-acylglycerol-3-phosphate O-acyltransferase 1

Metabolites:
CDP-DG(16:1(9Z)/22:5(7Z,10Z,13Z,16Z,19Z)); CDP-DG(22:5(7Z,10Z,13Z,16Z,19Z)/22:5(7Z,10Z,13Z,16Z,19Z)); CL(16:1(9Z)/22:5(7Z,10Z,13Z,16Z,19Z)/22:5(7Z,10Z,13Z,16Z,19Z)/22:5(7Z,10Z,13Z,16Z,19Z)); Clupanodonoyl-CoA; Coenzyme A; Cytidine monophosphate; Cytidine triphosphate; Dihydroxyacetone phosphate; Glycerol 3-phosphate; Hydrogen Ion; LPA(16:1(9Z)/0:0); NAD; NADH; PA(16:1(9Z)/22:5(7Z,10Z,13Z,16Z,19Z)); PG(16:1(9Z)/22:5(7Z,10Z,13Z,16Z,19Z)); PGP(16:1(9Z)/22:5(7Z,10Z,13Z,16Z,19Z)); Palmitoleyl-CoA; Phosphate; Pyrophosphate; Water